One subsystem of C_beijerinckii_13821 (DriesClose/Validation-PaRMMoSaHN), a genome-scale metabolic model of an organism or community that the file does not name: 6 reactions and 5 genes.

reaction | equation | compartment | EC | gene rule | PMID
N6-(1,2-dicarboxyethyl)AMP AMP-lyase (fumarate-forming) | Adenylosuccinate <-> AMP + Fumarate | cytosol | 4.3.2.2 | EGBHEG_19775 | -
1-(5'-Phosphoribosyl)-5-amino-4-(N-succinocarboxamide)-imidazole AMP-lyase | SAICAR <-> H+ + Fumarate + AICAR | cytosol | 4.3.2.2 | EGBHEG_19775 | -
10-Formyltetrahydrofolate:5'-phosphoribosyl-5-amino-4-imidazolecarboxamide formyltransferase | 10-Formyltetrahydrofolate + AICAR <-> Tetrahydrofolate + FAICAR | cytosol | 2.1.2.3 | EGBHEG_18820 | -
IMP 1,2-hydrolase (decyclizing) | H2O + IMP <-> FAICAR | cytosol | 3.5.4.10 | EGBHEG_18820 | -
NCAIR synthetase and NCAIR mutase | ATP + H2CO3 + AIR -> Phosphate + H+ + ADP + 5'-Phosphoribosyl-4-carboxy-5-aminoimidazole | cytosol | - | EGBHEG_08635 or EGBHEG_25740 | -
1-(5-Phosphoribosyl)-5-amino-4-carboxyimidazole:L-aspartate ligase (ADP-forming) | ATP + L-Aspartate + 5'-Phosphoribosyl-4-carboxy-5-aminoimidazole -> Phosphate + H+ + ADP + SAICAR | cytosol | 6.3.2.6 | EGBHEG_18800 | -

Subsystem: IMPSYN-HIGH-HCO3